Lactobacillus plantarum strain JBE245 (Tjmoutinho/Lactobacillus): Phosphonate and phosphinate metabolism
Organism: Lactiplantibacillus plantarum
3 reactions and 3 genes.
The model file names no subsystems; reactions are grouped by the subsystem or pathway that their identifiers have in BiGG, VMH, KEGG or MetaCyc, so a group may be only a fragment of its pathway.

- CTP + Ciliatine <=> PPi + H+ + CMPciliatine in the cytosol. CTP:ethanolamine-phosphate cytidylyltransferase (EC 2.7.7.14), encoded by 1590_._192_._peg_._1388.
- Pyruvate + Ciliatine <=> L-Alanine + Phosphonoacetaldehyde in the cytosol. (2-Aminoethyl)phosphonate:pyruvate aminotransferase (EC 2.6.1.37), encoded by 1590_._192_._peg_._639.
- H2O + Phosphonoacetaldehyde => Phosphate + H+ + Acetaldehyde in the cytosol. 2-Phosphonoacetaldehyde phosphonohydrolase (EC 3.11.1.1), encoded by 1590_._192_._peg_._640.